One subsystem of SGB_006 (petemeng/metagenomics-best-practices), a genome-scale metabolic model of an organism or community that the file does not name: 7 reactions and 2 genes.

reaction | equation | compartment | EC | gene rule | PMID
Isocitrate:NAD+ oxidoreductase (decarboxylating) | NAD + Isocitrate -> CO2 + NADH + 2-Oxoglutarate | cytosol | 1.1.1.87, 1.1.1.286 | SGB_006__k141_14919_2 | -
LysW-gamma-L-lysine:2-oxoglutarate 6-aminotransferase | L-Glutamate + C-terminal-L-glutamyl-gamma-L-alpha-aminoadipate semialdehyde(2-) <-> 2-Oxoglutarate + C-terminal-gamma-L-glutamyl-L-lysine group | cytosol | 2.6.1.118 | SGB_006__k141_51295_2 | -
(1R,2S)-1-hydroxybutane-1,2,4-tricarboxylate:NAD+ oxidoreductase (decarboxylating) | NAD + Homoisocitrate -> CO2 + NADH + 2-Oxoadipate | cytosol | 1.1.1.87, 1.1.1.286 | SGB_006__k141_14919_2 | -
(1R,2S)-1-hydroxybutane-1,2,4-tricarboxylate:NAD+ oxidoreductase (decarboxylating) | NAD + Homoisocitrate <-> H+ + NADH + Oxaloglutarate | cytosol | 1.1.1.87, 1.1.1.286 | SGB_006__k141_14919_2 | -
(1R,2S)-1-hydroxybutane-1,2,4-tricarboxylate:NAD+ oxidoreductase (decarboxylating) | H+ + Oxaloglutarate -> CO2 + 2-Oxoadipate | cytosol | 1.1.1.87, 1.1.1.286 | SGB_006__k141_14919_2 | -
Isocitrate:NAD+ oxidoreductase (decarboxylating) | NAD + D-threo-Isocitric acid -> CO2 + NADH + 2-Oxoglutarate | cytosol | 1.1.1.87, 1.1.1.286 | SGB_006__k141_14919_2 | -
Isocitrate:NAD+ oxidoreductase (decarboxylating) | NAD + D-erythro-Isocitric acid -> CO2 + NADH + 2-Oxoglutarate | cytosol | 1.1.1.87, 1.1.1.286 | SGB_006__k141_14919_2 | -

Genes: SGB_006__k141_14919_2, SGB_006__k141_51295_2

Subsystem: L-lysine biosynthesis V